# 2-Acyl-sn-glycero-3-phosphoglycerol (n-C12:0) metabolism (SMP0681614)

Organism: Shigella flexneri
Category: Metabolite Pathway / Metabolic
Propagated by homology from SMP0653530

## Summary
The metabolism of 1-Acyl-sn-glycero-3-phosphoethanolamine compounds represents a tightly coordinated sequence of biosynthetic and degradative processes that connect lipid metabolism with central carbon pathways such as glycolysis. The pathway typically begins with the formation of glycerol 3-phosphate, generated through the NADPH-dependent reduction of dihydroxyacetone phosphate (DHAP) by glycerol-3-phosphate dehydrogenase, linking the lipid pathway to glycolytic intermediates. This glycerol 3-phosphate then serves as a foundational scaffold for phospholipid biosynthesis. In the first acylation step, glycerol-3-phosphate acyltransferase transfers an acyl group from a corresponding acyl-CoA (such as lauroyl-, myristoyl-, or palmitoyl-CoA) to the sn-1 position, producing a lysophosphatidic acid (LysoPA) species. A second acyl chain, typically unsaturated, is added at the sn-2 position by 1-acylglycerol-3-phosphate O-acyltransferase, forming a fully acylated phosphatidic acid (PA). This PA is then activated by CDP-diglyceride synthetase using cytidine triphosphate (CTP) to yield CDP-diacylglycerol (CDP-DG), a key intermediate in the biosynthesis of phospholipids. Through the action of phosphatidylserine synthase, L-serine is incorporated to form phosphatidylserine (PS), which is subsequently decarboxylated by phosphatidylserine decarboxylase to produce phosphatidylethanolamine (PE). This PE can then undergo N-acylation of its ethanolamine headgroup, catalyzed by phospholipase A1, which transfers an additional acyl group (often saturated) from an acyl-CoA to form 1-Acyl-sn-glycero-3-phosphoethanolamine (N-acyl-PE). At this point, the N-acyl-PE molecule may function as a membrane-associated signaling or structural lipid. However, it can also be routed back into central metabolism. Glycerophosphoryl diester phosphodiesterase hydrolyzes the compound to yield 1-acyl-sn-glycerol 3-phosphate, ethanolamine, and a proton. The liberated ethanolamine is further catabolized by ethanolamine ammonia-lyase, which converts it into acetaldehyde and ammonia. Acetaldehyde is then oxidized by acetaldehyde dehydrogenase in the presence of NAD⁺ and Coenzyme A to form acetyl-CoA, a core metabolic intermediate that feeds directly into the TCA cycle or glycolysis via the acetyl-CoA.